Pathway: Microbial metabolism in diverse environments - Saccharothrix syringae (part 2 of 2)
KEGG pathway ssyi01120
Organism: Saccharothrix syringae (Prokaryotes > Bacteria > Actinomycetota > Saccharothrix)
Genes are placed on KEGG's reference pathway by orthology. The organism may not use every step.

## Further reactions
* Uroporphyrinogen III <=> Precorrin 2. 2 S-Adenosyl-L-methionine + Uroporphyrinogen III <=> 2 S-Adenosyl-L-homocysteine + Precorrin 2 (R03194, EC 2.1.1.107). Catalysed by uroporphyrin-III C-methyltransferase / precorrin-2 dehydrogenase / sirohydrochlorin ferrochelatase: cobA (EKG83_39315); uroporphyrinogen III methyltransferase / synthase: EKG83_44615.
* Precorrin 2 <=> Sirohydrochlorin. Precorrin 2 + NAD+ <=> Sirohydrochlorin + NADH + H+ (R03947, EC 1.3.1.76). Catalysed by uroporphyrin-III C-methyltransferase / precorrin-2 dehydrogenase / sirohydrochlorin ferrochelatase: cobA.
* 3-Phospho-D-glycerate <=> 3-Phosphonooxypyruvate. 3-Phospho-D-glycerate + NAD+ <=> 3-Phosphonooxypyruvate + NADH + H+ (R01513, EC 1.1.1.95). Catalysed by D-3-phosphoglycerate dehydrogenase / 2-oxoglutarate reductase: EKG83_23270, EKG83_40295.
* D-Fructose 6-phosphate <=> D-Erythrose 4-phosphate. D-Fructose 6-phosphate + Orthophosphate <=> Acetyl phosphate + D-Erythrose 4-phosphate + H2O (R00761, EC 4.1.2.22). Catalysed by xylulose-5-phosphate/fructose-6-phosphate phosphoketolase: EKG83_24980, EKG83_28300.
* D-Fructose 6-phosphate <=> D-Fructose 1,6-bisphosphate. Diphosphate + D-Fructose 6-phosphate <=> Orthophosphate + D-Fructose 1,6-bisphosphate (R00764, EC 2.7.1.90). Catalysed by ATP-dependent phosphofructokinase / diphosphate-dependent phosphofructokinase: EKG83_08115.
* D-Ribose 5-phosphate <=> 5-Phospho-alpha-D-ribose 1-diphosphate. ATP + D-Ribose 5-phosphate <=> AMP + 5-Phospho-alpha-D-ribose 1-diphosphate (R01049, EC 2.7.6.1). Catalysed by ribose-phosphate pyrophosphokinase: EKG83_03460.
* L-Serine <=> 5,10-Methylenetetrahydromethanopterin. L-Serine + 5,6,7,8-Tetrahydromethanopterin <=> 5,10-Methylenetetrahydromethanopterin + Glycine + H2O (R09099, EC 2.1.2.1). Catalysed by glycine hydroxymethyltransferase: EKG83_19975, EKG83_23750, EKG83_38155.
* 2-Phospho-D-glycerate <=> 3-Phospho-D-glycerate (R01518, EC 5.4.2.11). Catalysed by 2,3-bisphosphoglycerate-dependent phosphoglycerate mutase: EKG83_44740.
* alpha-D-Glucose 6-phosphate <=> beta-D-Fructose 6-phosphate (R02740, EC 5.3.1.9). Catalysed by glucose-6-phosphate isomerase: EKG83_35670.
* Homogentisate <=> 4-Maleylacetoacetate. Homogentisate + Oxygen <=> 4-Maleylacetoacetate (R02519, EC 1.13.11.5). Catalysed by homogentisate 1,2-dioxygenase: EKG83_00500.
* Maleylpyruvate <=> 3-Fumarylpyruvate (R03868, EC 5.2.1.4). Catalysed by maleylpyruvate isomerase: EKG83_08475, EKG83_12405, EKG83_37540.
* 3,4-Dihydroxybenzoate <=> 3-Carboxy-cis,cis-muconate. 3,4-Dihydroxybenzoate + Oxygen <=> 3-Carboxy-cis,cis-muconate (R01631, EC 1.13.11.3). Catalysed by protocatechuate 3,4-dioxygenase, alpha subunit: pcaG (EKG83_20735); protocatechuate 3,4-dioxygenase, beta subunit: pcaH (EKG83_20730).
* Formate <=> CO2. Formate + NAD+ <=> H+ + CO2 + NADH (R00519, EC 1.17.1.9). Catalysed by formate dehydrogenase major subunit: EKG83_33295, EKG83_33300; formate dehydrogenase iron-sulfur subunit: EKG83_33305.
* 4-Hydroxybenzoate <=> 3,4-Dihydroxybenzoate. 4-Hydroxybenzoate + Oxygen + NADPH + H+ <=> 3,4-Dihydroxybenzoate + NADP+ + H2O (R01298, EC 1.14.13.2). Catalysed by p-hydroxybenzoate 3-monooxygenase: EKG83_20725, EKG83_37205.
* 3-Hydroxybenzoate <=> 2,5-Dihydroxybenzoate. 3-Hydroxybenzoate + Oxygen + NADH + H+ <=> 2,5-Dihydroxybenzoate + NAD+ + H2O (R02589, EC 1.14.13.24). Catalysed by 3-hydroxybenzoate 6-monooxygenase: EKG83_21250.
* Formaldehyde <=> Formate. Formaldehyde + NAD+ + H2O <=> Formate + NADH + H+ (R00604, EC 1.2.1.46). Catalysed by glutathione-independent formaldehyde dehydrogenase: EKG83_28430.
* D-Gluconic acid <=> 6-Phospho-D-gluconate. ATP + D-Gluconic acid <=> ADP + 6-Phospho-D-gluconate (R01737, EC 2.7.1.12). Catalysed by gluconokinase: EKG83_01240.
* 2-Dehydro-3-deoxy-D-gluconate <=> (4S)-4,6-Dihydroxy-2,5-dioxohexanoate. 2-Dehydro-3-deoxy-D-gluconate + NAD+ <=> (4S)-4,6-Dihydroxy-2,5-dioxohexanoate + NADH + H+ (R01542, EC 1.1.1.127). Catalysed by 2-dehydro-3-deoxy-D-gluconate 5-dehydrogenase: EKG83_29720.
* L-Aspartate 4-semialdehyde <=> (2S,4S)-4-Hydroxy-2,3,4,5-tetrahydrodipicolinate. L-Aspartate 4-semialdehyde + Pyruvate <=> (2S,4S)-4-Hydroxy-2,3,4,5-tetrahydrodipicolinate + H2O (R10147, EC 4.3.3.7). Catalysed by 4-hydroxy-tetrahydrodipicolinate synthase: EKG83_32155, dapA (EKG83_39000).
* L-2,4-Diaminobutanoate <=> 1,3-Diaminopropane. L-2,4-Diaminobutanoate <=> 1,3-Diaminopropane + CO2 (R07650, EC 4.1.1.86). Catalysed by L-2,4-diaminobutyrate decarboxylase: EKG83_36060.
* 3-Hydroxypimeloyl-CoA <=> 3-Oxopimeloyl-CoA. 3-Hydroxypimeloyl-CoA + NAD+ <=> 3-Oxopimeloyl-CoA + NADH + H+ (R05305, EC 1.1.1.35). Catalysed by 3-hydroxyacyl-CoA dehydrogenase / enoyl-CoA hydratase / 3-hydroxybutyryl-CoA epimerase: EKG83_38195.
* 3-Oxopimeloyl-CoA <=> Glutaryl-CoA. 3-Oxopimeloyl-CoA + CoA <=> Glutaryl-CoA + Acetyl-CoA (R05586, EC 2.3.1.16). Catalysed by acetyl-CoA acyltransferase: EKG83_09050.
* Urate <=> 5-Hydroxyisourate. Urate + Oxygen + H2O <=> 5-Hydroxyisourate + Hydrogen peroxide (R02106, EC 1.7.3.3). Catalysed by urate oxidase: pucL (EKG83_39890).
* (S)-Allantoin <=> Allantoate. (S)-Allantoin + H2O <=> Allantoate (R02425, EC 3.5.2.5). Catalysed by allantoinase: allB (EKG83_39880).
* Allantoate <=> (S)-Ureidoglycolate + Urea. Allantoate + H2O <=> (S)-Ureidoglycolate + Urea (R02422, EC 3.5.3.4). Catalysed by allantoicase: EKG83_39875.
* Urea <=> HCO3- + Ammonia. Urea + 2 H2O <=> HCO3- + 2 Ammonia (R13420, EC 3.5.1.5). Catalysed by urease subunit alpha: EKG83_02640; urease subunit beta: EKG83_02635; urease subunit gamma: EKG83_02630.
* Ammonia <=> L-Glutamine. ATP + L-Glutamate + Ammonia <=> ADP + Orthophosphate + L-Glutamine (R00253, EC 6.3.1.2). Catalysed by glutamine synthetase: EKG83_04775, glnA (EKG83_04920), EKG83_35035, EKG83_38855.
* 1,3,7-Trimethyluric acid <=> 3,6,8-Trimethylallantoin. 1,3,7-Trimethyluric acid + Oxygen + 2 H2O <=> 3,6,8-Trimethylallantoin + CO2 + Hydrogen peroxide (R07981, EC 1.7.3.3). Catalysed by urate oxidase: pucL.
* Acrylic acid <=> Acrylamide. Acrylic acid + Ammonia <=> Acrylamide + H2O (R05551, EC 3.5.1.4). Catalysed by amidase: EKG83_10845, EKG83_13595, EKG83_23870, EKG83_30250, EKG83_33235, EKG83_34430.
* 3'-Phosphoadenylyl sulfate <=> Adenylyl sulfate. 3'-Phosphoadenylyl sulfate + H2O <=> Adenylyl sulfate + Orthophosphate (R00508, EC 3.1.3.7). Catalysed by 3'(2'), 5'-bisphosphate nucleotidase: EKG83_14650, EKG83_17770; bifunctional oligoribonuclease and PAP phosphatase NrnA: EKG83_39135.
* O-Succinyl-L-homoserine + Hydrogen sulfide <=> L-Homocysteine + Succinate (R01288, EC 2.5.1.48). Catalysed by cystathionine gamma-synthase: EKG83_03700, EKG83_32360.
* Hydrogen sulfide <=> Polysulfide. n Hydrogen sulfide + n Quinone <=> Polysulfide + n Hydroquinone (R10152, EC 1.8.5.4). Catalysed by sulfide:quinone oxidoreductase: EKG83_13275.
* Methanethiol <=> Hydrogen sulfide. Methanethiol + Oxygen + H2O <=> Hydrogen sulfide + Formaldehyde + Hydrogen peroxide (R01851, EC 1.8.3.4). Catalysed by methanethiol oxidase: EKG83_13255.
* Anthranilate <=> Anthraniloyl-CoA. ATP + Anthranilate + CoA <=> AMP + Diphosphate + Anthraniloyl-CoA (R00982, EC 6.2.1.32). Catalysed by 2-aminobenzoate-CoA ligase: EKG83_10175.
* Thiosulfate <=> Sulfite. Thiosulfate + Cyanide ion <=> Sulfite + Thiocyanate (R01931, EC 2.8.1.1). Catalysed by thiosulfate/3-mercaptopyruvate sulfurtransferase: EKG83_08530, EKG83_45130.
* D-Glucose 1-phosphate <=> UDP-glucose. UTP + D-Glucose 1-phosphate <=> Diphosphate + UDP-glucose (R00289, EC 2.7.7.9). Catalysed by UTP--glucose-1-phosphate uridylyltransferase: EKG83_03280.
* UDP-glucose <=> UDP-glucuronate. UDP-glucose + H2O + 2 NAD+ <=> UDP-glucuronate + 2 NADH + 2 H+ (R00286, EC 1.1.1.22). Catalysed by UDPglucose 6-dehydrogenase: EKG83_00255, EKG83_09835, EKG83_11885.
* O-Phospho-L-serine <=> L-Serine. O-Phospho-L-serine + H2O <=> L-Serine + Orthophosphate (R00582, EC 3.1.3.3). Catalysed by phosphoserine phosphatase: serB (EKG83_05825).
* L-Methionine <=> S-Methyl-L-methionine. S-Adenosyl-L-methionine + L-Methionine <=> S-Adenosyl-L-homocysteine + S-Methyl-L-methionine (R00649, EC 2.1.1.12). Catalysed by methionine S-methyltransferase: EKG83_31770.
* Ethanol <=> Acetaldehyde. Ethanol + NAD+ <=> Acetaldehyde + NADH + H+ (R00754, EC 1.1.1.1). Catalysed by alcohol dehydrogenase, propanol-preferring: EKG83_28935.
* D-Fructose 1-phosphate <=> Glycerone phosphate. D-Fructose 1-phosphate <=> Glycerone phosphate + D-Glyceraldehyde (R02568, EC 4.1.2.13). Catalysed by fructose-bisphosphate aldolase, class II: EKG83_45660.
* D-Glucose 1-phosphate <=> alpha-D-Glucose. D-Glucose 1-phosphate + H2O <=> alpha-D-Glucose + Orthophosphate (R00947, EC 3.1.3.10). Catalysed by glucose-1-phosphatase: EKG83_42705.
* alpha-D-Glucose <=> beta-D-Glucose (R01602, EC 5.1.3.3). Catalysed by aldose 1-epimerase: EKG83_02710.
* D-Glucono-1,5-lactone <=> D-Gluconic acid. D-Glucono-1,5-lactone + H2O <=> D-Gluconic acid (R01519, EC 3.1.1.17). Catalysed by gluconolactonase: EKG83_29320.
* beta-D-Glucose <=> beta-D-Glucose 6-phosphate. ATP + beta-D-Glucose <=> ADP + beta-D-Glucose 6-phosphate (R01600, EC 2.7.1.2). Catalysed by glucokinase: EKG83_08085, EKG83_41385, EKG83_45695, EKG83_46040.
* beta-D-Glucose <=> beta-D-Glucose 6-phosphate. Polyphosphate + beta-D-Glucose <=> Polyphosphate + beta-D-Glucose 6-phosphate (R02187, EC 2.7.1.63). Catalysed by polyphosphate glucokinase: EKG83_08835.
* alpha-D-Glucose <=> alpha-D-Glucose 6-phosphate. ATP + alpha-D-Glucose <=> ADP + alpha-D-Glucose 6-phosphate (R01786, EC 2.7.1.2). Catalysed by glucokinase: EKG83_08085, EKG83_41385, EKG83_45695, EKG83_46040.
* alpha-D-Glucose <=> alpha-D-Glucose 6-phosphate. Polyphosphate + alpha-D-Glucose <=> Polyphosphate + alpha-D-Glucose 6-phosphate (R02189, EC 2.7.1.63). Catalysed by polyphosphate glucokinase: EKG83_08835.
* Butanoyl-CoA <=> Crotonoyl-CoA. Butanoyl-CoA + NADP+ <=> Crotonoyl-CoA + NADPH + H+ (R09738, EC 1.3.1.86). Catalysed by crotonyl-CoA reductase: ccrA (EKG83_15875), ccrA (EKG83_40835).
* myo-Inositol <=> 2,4,6/3,5-Pentahydroxycyclohexanone. myo-Inositol + NAD+ <=> 2,4,6/3,5-Pentahydroxycyclohexanone + NADH + H+ (R01183, EC 1.1.1.18). Catalysed by myo-inositol 2-dehydrogenase / D-chiro-inositol 1-dehydrogenase: EKG83_45260.
* 2,4,6/3,5-Pentahydroxycyclohexanone <=> 3D-3,5/4-Trihydroxycyclohexane-1,2-dione. 2,4,6/3,5-Pentahydroxycyclohexanone <=> 3D-3,5/4-Trihydroxycyclohexane-1,2-dione + H2O (R02782, EC 4.2.1.44). Catalysed by inosose dehydratase: EKG83_45255.
* 3D-3,5/4-Trihydroxycyclohexane-1,2-dione <=> 5-Deoxy-D-glucuronate. 3D-3,5/4-Trihydroxycyclohexane-1,2-dione + H2O <=> 5-Deoxy-D-glucuronate (R08603, EC 3.7.1.22). Catalysed by 3D-(3,5/4)-trihydroxycyclohexane-1,2-dione acylhydrolase (decyclizing): iolD (EKG83_45225).
* 5-Deoxy-D-glucuronate <=> 2-Deoxy-5-keto-D-gluconic acid (R08503, EC 5.3.1.30). Catalysed by 5-deoxy-glucuronate isomerase: iolB (EKG83_45230).
* 2-Deoxy-5-keto-D-gluconic acid <=> 2-Deoxy-5-keto-D-gluconic acid 6-phosphate. 2-Deoxy-5-keto-D-gluconic acid + ATP <=> 2-Deoxy-5-keto-D-gluconic acid 6-phosphate + ADP (R05661, EC 2.7.1.92). Catalysed by 5-dehydro-2-deoxygluconokinase: iolC (EKG83_45235).
* Benzoyl phosphate <=> Benzoate. Benzoyl phosphate + H2O <=> Benzoate + Orthophosphate (R01421, EC 3.6.1.7). Catalysed by acylphosphatase: EKG83_39985.
* Cholesterol <=> Cholest-4-en-3-one. Cholesterol + Oxygen <=> Cholest-4-en-3-one + Hydrogen peroxide (R01459, EC 1.1.3.6). Catalysed by cholesterol oxidase: EKG83_05075, EKG83_43555.
* Pyridoxine <=> Pyridoxal. Pyridoxine + NADP+ <=> Pyridoxal + NADPH + H+ (R01708, EC 1.1.1.65). Catalysed by pyridoxine 4-dehydrogenase: EKG83_15645, EKG83_36530, EKG83_44730.
* Pyridoxamine <=> Pyridoxal. Pyridoxamine + H2O + Oxygen <=> Pyridoxal + Ammonia + Hydrogen peroxide (R01710, EC 1.4.3.5). Catalysed by pyridoxamine 5'-phosphate oxidase: pdxH (EKG83_02665).
* Pyridoxine <=> Pyridoxal. Pyridoxine + Oxygen <=> Pyridoxal + Hydrogen peroxide (R01711, EC 1.4.3.5). Catalysed by pyridoxamine 5'-phosphate oxidase: pdxH.
* L-Homoserine <=> O-Phospho-L-homoserine. ATP + L-Homoserine <=> ADP + O-Phospho-L-homoserine (R01771, EC 2.7.1.39). Catalysed by homoserine kinase: EKG83_41110.
* O-Phospho-L-homoserine <=> L-Threonine. O-Phospho-L-homoserine + H2O <=> L-Threonine + Orthophosphate (R01466, EC 4.2.3.1). Catalysed by threonine synthase: EKG83_07025, EKG83_10465, EKG83_41115.
* L-Threonine <=> Glycine. L-Threonine <=> Glycine + Acetaldehyde (R00751, EC 4.1.2.48). Catalysed by threonine aldolase: EKG83_45515.
* L-Homoserine <=> L-Aspartate 4-semialdehyde. L-Homoserine + NAD+ <=> L-Aspartate 4-semialdehyde + NADH + H+ (R01773, EC 1.1.1.3). Catalysed by homoserine dehydrogenase: EKG83_41120.
* L-Homoserine <=> L-Aspartate 4-semialdehyde. L-Homoserine + NADP+ <=> L-Aspartate 4-semialdehyde + NADPH + H+ (R01775, EC 1.1.1.3). Catalysed by homoserine dehydrogenase: EKG83_41120.
* L-Homoserine <=> O-Succinyl-L-homoserine. Succinyl-CoA + L-Homoserine <=> CoA + O-Succinyl-L-homoserine (R01777, EC 2.3.1.46). Catalysed by homoserine O-acetyltransferase/O-succinyltransferase: EKG83_28255, EKG83_41840.
* Androstenedione <=> Androsta-1,4-diene-3,17-dione. Androstenedione + Acceptor <=> Androsta-1,4-diene-3,17-dione + Reduced acceptor (R09884, EC 1.3.99.4). Catalysed by 3-oxosteroid 1-dehydrogenase: EKG83_27235.
* 3-Hydroxy-9,10-secoandrosta-1,3,5(10)-triene-9,17-dione <=> 3,4-Dihydroxy-9,10-secoandrosta-1,3,5(10)-triene-9,17-dione. 3-Hydroxy-9,10-secoandrosta-1,3,5(10)-triene-9,17-dione + Reduced FMN + Oxygen <=> 3,4-Dihydroxy-9,10-secoandrosta-1,3,5(10)-triene-9,17-dione + FMN + H2O (R09819, EC 1.14.14.12). Catalysed by 3-hydroxy-9,10-secoandrosta-1,3,5(10)-triene-9,17-dione monooxygenase: EKG83_27855.
* Pectin <=> Pectate. Pectin + n H2O <=> n Methanol + Pectate (R02362, EC 3.1.1.11). Catalysed by pectinesterase: EKG83_20335.
* Pectate <=> 4-(4-Deoxy-alpha-D-gluc-4-enuronosyl)-D-galacturonate. Pectate <=> 4-(4-Deoxy-alpha-D-gluc-4-enuronosyl)-D-galacturonate + Pectate (R02361, EC 4.2.2.2). Catalysed by pectate lyase: EKG83_12150, EKG83_13635, EKG83_22485, EKG83_22490, EKG83_22495, EKG83_34665; pectate lyase: EKG83_17190.
* L-Rhamnose <=> L-Rhamnulose (R02437, EC 5.3.1.14). Catalysed by L-rhamnose isomerase / sugar isomerase: rhaI (EKG83_27390), rhaI (EKG83_32160).
* L-Rhamnulose <=> L-Rhamnulose 1-phosphate. ATP + L-Rhamnulose <=> ADP + L-Rhamnulose 1-phosphate (R03014, EC 2.7.1.5). Catalysed by rhamnulokinase: EKG83_27400, EKG83_32170.
* (4R,7R)-4-Isopropenyl-7-methyl-2-oxo-oxepanone <=> (3R)-6-Hydroxy-3-isopropenyl-heptanoate. (4R,7R)-4-Isopropenyl-7-methyl-2-oxo-oxepanone + H2O <=> (3R)-6-Hydroxy-3-isopropenyl-heptanoate (R06390, EC 3.1.1.83). Catalysed by epsilon-lactone hydrolase: EKG83_02365.
* epsilon-Caprolactone <=> 6-Hydroxyhexanoic acid. epsilon-Caprolactone + H2O <=> 6-Hydroxyhexanoic acid (R03751, EC 3.1.1.17, 3.1.1.83). Catalysed by gluconolactonase: EKG83_29320; epsilon-lactone hydrolase: EKG83_02365.
* 4-Hydroxyphenylacetate <=> 3,4-Dihydroxyphenylacetate. 4-Hydroxyphenylacetate + Oxygen + NADH + H+ <=> 3,4-Dihydroxyphenylacetate + NAD+ + H2O (R02698, EC 1.14.14.9). Catalysed by 4-hydroxyphenylacetate 3-monooxygenase: EKG83_30765.
* N-Succinyl-LL-2,6-diaminoheptanedioate <=> LL-2,6-Diaminoheptanedioate. N-Succinyl-LL-2,6-diaminoheptanedioate + H2O <=> Succinate + LL-2,6-Diaminoheptanedioate (R02734, EC 3.5.1.18). Catalysed by succinyl-diaminopimelate desuccinylase: EKG83_04095, EKG83_22720.
* LL-2,6-Diaminoheptanedioate <=> meso-2,6-Diaminoheptanedioate (R02735, EC 5.1.1.7). Catalysed by diaminopimelate epimerase: EKG83_08380.
* meso-2,6-Diaminoheptanedioate <=> L-Lysine. meso-2,6-Diaminoheptanedioate <=> L-Lysine + CO2 (R00451, EC 4.1.1.20). Catalysed by diaminopimelate decarboxylase: EKG83_16125, EKG83_31775, lysA (EKG83_41125), lysA (EKG83_45015).
* 4-Hydroxy-3-methoxy-benzaldehyde <=> Vanillate. 4-Hydroxy-3-methoxy-benzaldehyde + NAD+ + H2O <=> Vanillate + NADH + H+ (R05699, EC 1.2.1.67). Catalysed by vanillin dehydrogenase: EKG83_33900.
* L-Fuculose 1-phosphate <=> (S)-Lactaldehyde + Glycerone phosphate. L-Fuculose 1-phosphate <=> Glycerone phosphate + (S)-Lactaldehyde (R02262, EC 4.1.2.17). Catalysed by L-fuculose-phosphate aldolase: EKG83_21185.
* 2-Carboxy-2,5-dihydro-5-oxofuran-2-acetate <=> 3-Carboxy-cis,cis-muconate (R03307, EC 5.5.1.2). Catalysed by 3-carboxy-cis,cis-muconate cycloisomerase: pcaB (EKG83_18945), pcaB (EKG83_20740).
* 2-Carboxy-2,5-dihydro-5-oxofuran-2-acetate <=> 2-Oxo-2,3-dihydrofuran-5-acetate. 2-Carboxy-2,5-dihydro-5-oxofuran-2-acetate <=> 2-Oxo-2,3-dihydrofuran-5-acetate + CO2 (R03470, EC 4.1.1.44). Catalysed by 4-carboxymuconolactone decarboxylase: EKG83_16155, pcaC (EKG83_20750).
* D-Allose 6-phosphate <=> D-Allulose 6-phosphate (R09030, EC 5.3.1.6). Catalysed by ribose 5-phosphate isomerase B: EKG83_06680.
* 3-Hydroxy-3-(4-methylpent-3-en-1-yl)glutaryl-CoA <=> 7-Methyl-3-oxo-6-octenoyl-CoA. 3-Hydroxy-3-(4-methylpent-3-en-1-yl)glutaryl-CoA <=> 7-Methyl-3-oxo-6-octenoyl-CoA + Acetate (R08090, EC 4.1.3.4). Catalysed by hydroxymethylglutaryl-CoA lyase: EKG83_42650.
* 7-Methyl-3-oxo-6-octenoyl-CoA <=> 5-Methylhex-4-enoyl-CoA + Acetyl-CoA. 7-Methyl-3-oxo-6-octenoyl-CoA + CoA <=> 5-Methylhex-4-enoyl-CoA + Acetyl-CoA (R08091, EC 2.3.1.16). Catalysed by acetyl-CoA acyltransferase: EKG83_09050.
* (2E)-5-Methylhexa-2,4-dienoyl-CoA <=> 3-Hydroxy-5-methylhex-4-enoyl-CoA. (2E)-5-Methylhexa-2,4-dienoyl-CoA + H2O <=> 3-Hydroxy-5-methylhex-4-enoyl-CoA (R08093, EC 4.2.1.17). Catalysed by enoyl-CoA hydratase: EKG83_40625, EKG83_44275; 3-hydroxyacyl-CoA dehydrogenase / enoyl-CoA hydratase / 3-hydroxybutyryl-CoA epimerase: EKG83_38195.
* 3-Hydroxy-5-methylhex-4-enoyl-CoA <=> 5-Methyl-3-oxo-4-hexenoyl-CoA. 3-Hydroxy-5-methylhex-4-enoyl-CoA + NAD+ <=> 5-Methyl-3-oxo-4-hexenoyl-CoA + NADH + H+ (R08094, EC 1.1.1.35). Catalysed by 3-hydroxyacyl-CoA dehydrogenase / enoyl-CoA hydratase / 3-hydroxybutyryl-CoA epimerase: EKG83_38195.
* 5-Methyl-3-oxo-4-hexenoyl-CoA <=> 3-Methylcrotonyl-CoA. 5-Methyl-3-oxo-4-hexenoyl-CoA + CoA <=> 3-Methylcrotonyl-CoA + Acetyl-CoA (R08095, EC 2.3.1.16). Catalysed by acetyl-CoA acyltransferase: EKG83_09050.
* 4-Hydroxyphenylglyoxylate <=> 4-Hydroxybenzaldehyde. 4-Hydroxyphenylglyoxylate <=> 4-Hydroxybenzaldehyde + CO2 (R02672, EC 4.1.1.7). Catalysed by benzoylformate decarboxylase: EKG83_05640, EKG83_29365, EKG83_30645, EKG83_33605, EKG83_33690.
* O-Phospho-L-serine <=> 3-Phosphonooxypyruvate. O-Phospho-L-serine + 2-Oxoglutarate <=> 3-Phosphonooxypyruvate + L-Glutamate (R04173, EC 2.6.1.52). Catalysed by phosphoserine aminotransferase: EKG83_02620, EKG83_31760.
* 2,3,4,5-Tetrahydrodipicolinate <=> (2S,4S)-4-Hydroxy-2,3,4,5-tetrahydrodipicolinate. 2,3,4,5-Tetrahydrodipicolinate + NAD+ + H2O <=> (2S,4S)-4-Hydroxy-2,3,4,5-tetrahydrodipicolinate + NADH + H+ (R04198, EC 1.17.1.8). Catalysed by 4-hydroxy-tetrahydrodipicolinate reductase: EKG83_21180, EKG83_39080.
* 2,3,4,5-Tetrahydrodipicolinate <=> (2S,4S)-4-Hydroxy-2,3,4,5-tetrahydrodipicolinate. 2,3,4,5-Tetrahydrodipicolinate + NADP+ + H2O <=> (2S,4S)-4-Hydroxy-2,3,4,5-tetrahydrodipicolinate + NADPH + H+ (R04199, EC 1.17.1.8). Catalysed by 4-hydroxy-tetrahydrodipicolinate reductase: EKG83_21180, EKG83_39080.
* Protoanemonin <=> cis-Acetylacrylate. Protoanemonin + H2O <=> cis-Acetylacrylate (R05510, EC 3.1.1.45). Catalysed by carboxymethylenebutenolidase: EKG83_00825, EKG83_22680, EKG83_23810.
* 2,3,4,5-Tetrahydrodipicolinate <=> N-Succinyl-2-L-amino-6-oxoheptanedioate. Succinyl-CoA + 2,3,4,5-Tetrahydrodipicolinate + H2O <=> CoA + N-Succinyl-2-L-amino-6-oxoheptanedioate (R04365, EC 2.3.1.117). Catalysed by 2,3,4,5-tetrahydropyridine-2,6-dicarboxylate N-succinyltransferase: dapD (EKG83_04090).
* N-Succinyl-LL-2,6-diaminoheptanedioate <=> N-Succinyl-2-L-amino-6-oxoheptanedioate. N-Succinyl-LL-2,6-diaminoheptanedioate + 2-Oxoglutarate <=> N-Succinyl-2-L-amino-6-oxoheptanedioate + L-Glutamate (R04475, EC 2.6.1.17). Catalysed by acetylornithine/N-succinyldiaminopimelate aminotransferase: EKG83_37385; N-succinyldiaminopimelate aminotransferase: dapC (EKG83_44870).
* cis-4-Carboxymethylenebut-2-en-4-olide <=> 2-Maleylacetate. cis-4-Carboxymethylenebut-2-en-4-olide + H2O <=> 2-Maleylacetate (R03893, EC 3.1.1.45). Catalysed by carboxymethylenebutenolidase: EKG83_00825, EKG83_22680, EKG83_23810.
* Chloroacetaldehyde <=> Chloroacetic acid. Chloroacetaldehyde + NAD+ + H2O <=> Chloroacetic acid + NADH + H+ (R05286, EC 1.2.1.3). Catalysed by aldehyde dehydrogenase (NAD+): EKG83_06670, EKG83_42925.
* Chloroacetic acid <=> Glycolate. Chloroacetic acid + H2O <=> Glycolate + Hydrochloric acid (R05287, EC 3.8.1.3). Catalysed by haloacetate dehalogenase: EKG83_24835.
* trans-3-Chloro-2-propene-1-ol <=> trans-3-Chloroallyl aldehyde. trans-3-Chloro-2-propene-1-ol + NAD+ <=> trans-3-Chloroallyl aldehyde + NADH + H+ (R05233, EC 1.1.1.1). Catalysed by alcohol dehydrogenase, propanol-preferring: EKG83_28935.
* trans-3-Chloroallyl aldehyde <=> trans-3-Chloroacrylic acid. trans-3-Chloroallyl aldehyde + H2O <=> trans-3-Chloroacrylic acid + 2 H+ (R05237, EC 1.2.1.3). Catalysed by aldehyde dehydrogenase (NAD+): EKG83_06670, EKG83_42925.
* cis-3-Chloro-2-propene-1-ol <=> cis-3-Chloroallyl aldehyde. cis-3-Chloro-2-propene-1-ol + NAD+ <=> cis-3-Chloroallyl aldehyde + NADH + H+ (R05234, EC 1.1.1.1). Catalysed by alcohol dehydrogenase, propanol-preferring: EKG83_28935.
* cis-3-Chloroallyl aldehyde <=> cis-3-Chloroacrylic acid. cis-3-Chloroallyl aldehyde + H2O <=> cis-3-Chloroacrylic acid + 2 H+ (R05238, EC 1.2.1.3). Catalysed by aldehyde dehydrogenase (NAD+): EKG83_06670, EKG83_42925.
* Benzoylacetyl-CoA <=> Benzoyl-CoA. Benzoylacetyl-CoA + CoA <=> Benzoyl-CoA + Acetyl-CoA (R05506, EC 2.3.1.16). Catalysed by acetyl-CoA acyltransferase: EKG83_09050.
* 3-(3-Hydroxyphenyl)propanoic acid <=> 3-(2,3-Dihydroxyphenyl)propanoate. 3-(3-Hydroxyphenyl)propanoic acid + Oxygen + NADH + H+ <=> 3-(2,3-Dihydroxyphenyl)propanoate + H2O + NAD+ (R06786, EC 1.14.13.127). Catalysed by 3-(3-hydroxy-phenyl)propionate hydroxylase: EKG83_20190, EKG83_30845.
* Phenylpropanoate <=> cis-3-(Carboxy-ethyl)-3,5-cyclo-hexadiene-1,2-diol. Phenylpropanoate + Oxygen + NADH + H+ <=> cis-3-(Carboxy-ethyl)-3,5-cyclo-hexadiene-1,2-diol + NAD+ (R06782, EC 1.14.12.19). Catalysed by 3-phenylpropionate/trans-cinnamate dioxygenase ferredoxin reductase component: EKG83_16085, EKG83_27265; 3-phenylpropionate/trans-cinnamate dioxygenase ferredoxin component: EKG83_35520.
* cis-2-Chloro-4-carboxymethylenebut-2-en-1,4-olide <=> 2-Chloromaleylacetate. cis-2-Chloro-4-carboxymethylenebut-2-en-1,4-olide + H2O <=> 2-Chloromaleylacetate (R05511, EC 3.1.1.45). Catalysed by carboxymethylenebutenolidase: EKG83_00825, EKG83_22680, EKG83_23810.
* trans-4-Carboxymethylenebut-2-en-4-olide <=> 2-Maleylacetate. trans-4-Carboxymethylenebut-2-en-4-olide + H2O <=> 2-Maleylacetate (R06838, EC 3.1.1.45). Catalysed by carboxymethylenebutenolidase: EKG83_00825, EKG83_22680, EKG83_23810.
* D-Mannonate <=> 2-Dehydro-3-deoxy-D-gluconate. D-Mannonate <=> 2-Dehydro-3-deoxy-D-gluconate + H2O (R05606, EC 4.2.1.8). Catalysed by mannonate dehydratase: EKG83_22305.
* Ferulate <=> Feruloyl-CoA. Ferulate + CoA + ATP <=> Feruloyl-CoA + Products of ATP breakdown (R05744, EC 6.2.1.34). Catalysed by trans-feruloyl-CoA synthase: EKG83_20670.
* (4S,7R)-4-Isopropenyl-7-methyl-2-oxo-oxepanone <=> (3S)-6-Hydroxy-3-isopropenyl-heptanoate. (4S,7R)-4-Isopropenyl-7-methyl-2-oxo-oxepanone + H2O <=> (3S)-6-Hydroxy-3-isopropenyl-heptanoate (R06392, EC 3.1.1.83). Catalysed by epsilon-lactone hydrolase: EKG83_02365.
* (R)-Limonene <=> Limonene-1,2-epoxide. (R)-Limonene + NADH + Oxygen + H+ <=> Limonene-1,2-epoxide + NAD+ + H2O (R06398, EC 1.14.13.107). Catalysed by limonene 1,2-monooxygenase: EKG83_15850.
* 2,5-Dichloro-carboxymethylenebut-2-en-4-olide <=> 2,5-Dichloro-4-oxohex-2-enedioate. 2,5-Dichloro-carboxymethylenebut-2-en-4-olide + H2O <=> 2,5-Dichloro-4-oxohex-2-enedioate (R06835, EC 3.1.1.45). Catalysed by carboxymethylenebutenolidase: EKG83_00825, EKG83_22680, EKG83_23810.
* 4'-Hydroxyacetophenone <=> 4-Hydroxyphenyl acetate. 4'-Hydroxyacetophenone + NADPH + H+ + Oxygen <=> 4-Hydroxyphenyl acetate + NADP+ + H2O (R06892, EC 1.14.13.84). Catalysed by 4-hydroxyacetophenone monooxygenase: EKG83_16290, EKG83_27315.
* 1-Hydroxymethylnaphthalene <=> 1-Naphthaldehyde. 1-Hydroxymethylnaphthalene + NAD+ <=> 1-Naphthaldehyde + NADH + H+ (R06917, EC 1.1.1.1). Catalysed by alcohol dehydrogenase, propanol-preferring: EKG83_28935.
* (2-Naphthyl)methanol <=> 2-Naphthaldehyde. (2-Naphthyl)methanol + NAD+ <=> 2-Naphthaldehyde + NADH + H+ (R06927, EC 1.1.1.1). Catalysed by alcohol dehydrogenase, propanol-preferring: EKG83_28935.
* 2-Phenylacetamide <=> Phenylacetic acid. 2-Phenylacetamide + H2O <=> Phenylacetic acid + Ammonia (R02540, EC 3.5.1.4). Catalysed by amidase: EKG83_10845, EKG83_13595, EKG83_23870, EKG83_30250, EKG83_33235, EKG83_34430.
* Phenylacetonitrile <=> Phenylacetic acid. Phenylacetonitrile + 2 H2O <=> Phenylacetic acid + Ammonia (R07855, EC 3.5.5.1). Catalysed by nitrilase: EKG83_17180.
* alpha-Oxo-benzeneacetic acid <=> Benzaldehyde. alpha-Oxo-benzeneacetic acid <=> Benzaldehyde + CO2 (R01764, EC 4.1.1.7). Catalysed by benzoylformate decarboxylase: EKG83_05640, EKG83_29365, EKG83_30645, EKG83_33605, EKG83_33690.
* Thiobenzamide <=> Thiobenzamide S-oxide. Thiobenzamide + Oxygen + NADPH + H+ <=> Thiobenzamide S-oxide + NADP+ + H2O (R07836, EC 1.14.13.-). Catalysed by monooxygenase: EKG83_12515.
* Thiobenzamide S-oxide <=> Thiobenzamide S,S-dioxide. Thiobenzamide S-oxide + NADPH + H+ + Oxygen <=> Thiobenzamide S,S-dioxide + NADP+ + H2O (R07837, EC 1.14.13.-). Catalysed by monooxygenase: EKG83_12515.
* Benzonitrile <=> Benzoate. Benzonitrile + 2 H2O <=> Benzoate + Ammonia (R05591, EC 3.5.5.1). Catalysed by nitrilase: EKG83_17180.
* Benzamide <=> Benzoate. Benzamide + H2O <=> Benzoate + Ammonia (R05590, EC 3.5.1.4). Catalysed by amidase: EKG83_10845, EKG83_13595, EKG83_23870, EKG83_30250, EKG83_33235, EKG83_34430.
* Trinitrotoluene <=> 4-Hydroxylamino-2,6-dinitrotoluene. Trinitrotoluene + 2 NADPH + 2 H+ <=> 4-Hydroxylamino-2,6-dinitrotoluene + 2 NADP+ + H2O (R08014, EC 1.-.-.-). Catalysed by N-ethylmaleimide reductase: EKG83_36460.
* Trinitrotoluene <=> 4-Hydroxylamino-2,6-dinitrotoluene. Trinitrotoluene + 2 NADH + 2 H+ <=> 4-Hydroxylamino-2,6-dinitrotoluene + 2 NAD+ + H2O (R08017, EC 1.-.-.-). Catalysed by N-ethylmaleimide reductase: EKG83_36460.
* Trinitrotoluene <=> 2-Hydroxylamino-4,6-dinitrotoluene. Trinitrotoluene + 2 NADH + 2 H+ <=> 2-Hydroxylamino-4,6-dinitrotoluene + 2 NAD+ + H2O (R08042, EC 1.-.-.-). Catalysed by N-ethylmaleimide reductase: EKG83_36460.
* 5-Fluoromuconolactone <=> 2-Maleylacetate. 5-Fluoromuconolactone + H2O <=> 2-Maleylacetate + Hydrofluoric acid (R08120, EC 3.1.1.45). Catalysed by carboxymethylenebutenolidase: EKG83_00825, EKG83_22680, EKG83_23810.
* 4-Fluoromuconolactone <=> 2-Maleylacetate. 4-Fluoromuconolactone + H2O <=> 2-Maleylacetate + Hydrofluoric acid (R08121, EC 3.1.1.45). Catalysed by carboxymethylenebutenolidase: EKG83_00825, EKG83_22680, EKG83_23810.
* L-Fucose <=> L-Fucono-1,5-lactone. L-Fucose + NAD+ <=> L-Fucono-1,5-lactone + NADH + H+ (R08926, EC 1.1.1.122). Catalysed by D-threo-aldose 1-dehydrogenase: EKG83_02075.
* L-Fucono-1,5-lactone <=> L-Fuconate. L-Fucono-1,5-lactone + H2O <=> L-Fuconate (R10689, EC 3.1.1.120). Catalysed by L-fucono-1,5-lactonase: EKG83_29290.
* L-Fuconate <=> 2-Dehydro-3-deoxy-L-fuconate. L-Fuconate <=> 2-Dehydro-3-deoxy-L-fuconate + H2O (R03688, EC 4.2.1.68). Catalysed by L-fuconate dehydratase: EKG83_02085.
* 2,3,5-Trichlorodienelactone <=> 2,3,5-Trichloromaleylacetate. 2,3,5-Trichlorodienelactone + H2O <=> 2,3,5-Trichloromaleylacetate (R09136, EC 3.1.1.45). Catalysed by carboxymethylenebutenolidase: EKG83_00825, EKG83_22680, EKG83_23810.
* 3-Chloro-2-methyldienelactone <=> 3-Chloro-2-methylmaleylacetate. 3-Chloro-2-methyldienelactone + H2O <=> 3-Chloro-2-methylmaleylacetate (R09220, EC 3.1.1.45). Catalysed by carboxymethylenebutenolidase: EKG83_00825, EKG83_22680, EKG83_23810.
* 2-Chloro-5-methyl-cis-dienelactone <=> 2-Chloro-5-methylmaleylacetate. 2-Chloro-5-methyl-cis-dienelactone + H2O <=> 2-Chloro-5-methylmaleylacetate (R09222, EC 3.1.1.45). Catalysed by carboxymethylenebutenolidase: EKG83_00825, EKG83_22680, EKG83_23810.
* (S)-Limonene <=> (4S)-Limonene-1,2-epoxide. (S)-Limonene + NADH + H+ + Oxygen <=> (4S)-Limonene-1,2-epoxide + NAD+ + H2O (R09385, EC 1.14.13.107). Catalysed by limonene 1,2-monooxygenase: EKG83_15850.
* (S)-Limonene <=> (4S)-Limonene-1,2-epoxide. (S)-Limonene + NADPH + Oxygen + H+ <=> (4S)-Limonene-1,2-epoxide + NADP+ + H2O (R09389, EC 1.14.13.107). Catalysed by limonene 1,2-monooxygenase: EKG83_15850.
* (R)-Limonene <=> Limonene-1,2-epoxide. (R)-Limonene + NADPH + Oxygen + H+ <=> Limonene-1,2-epoxide + NADP+ + H2O (R09393, EC 1.14.13.107). Catalysed by limonene 1,2-monooxygenase: EKG83_15850.
* 1D-chiro-Inositol <=> 1-Keto-D-chiro-inositol. 1D-chiro-Inositol + NAD+ <=> 1-Keto-D-chiro-inositol + NADH + H+ (R09951, EC 1.1.1.369). Catalysed by myo-inositol 2-dehydrogenase / D-chiro-inositol 1-dehydrogenase: EKG83_45260.
* Methanesulfonic acid <=> Sulfite. Methanesulfonic acid + Reduced FMN + Oxygen <=> FMN + Sulfite + H2O + Formaldehyde (R10206, EC 1.14.14.34, 1.14.14.5). Catalysed by FMN reductase: EKG83_01265, ssuE (EKG83_04655), EKG83_30500, EKG83_33435; alkanesulfonate monooxygenase: EKG83_30120, EKG83_30160, EKG83_45600.
* 3,24-Dioxocholest-4-en-26-oyl-CoA <=> 3-Oxochol-4-en-24-oyl-CoA. 3,24-Dioxocholest-4-en-26-oyl-CoA + CoA <=> 3-Oxochol-4-en-24-oyl-CoA + Propanoyl-CoA (R13467, EC 2.3.1.16). Catalysed by acetyl-CoA acyltransferase: EKG83_09050.
* 3,22-Dioxochol-4-en-24-oyl-CoA <=> 3-Oxopregnene-20-carboxyl-CoA. 3,22-Dioxochol-4-en-24-oyl-CoA + CoA <=> 3-Oxopregnene-20-carboxyl-CoA + Acetyl-CoA (R13471, EC 2.3.1.16). Catalysed by acetyl-CoA acyltransferase: EKG83_09050.
* (2E)-3-[(3aS,4S,5R,7aS)-5-Hydroxy-7a-methyl-1-oxooctahydro-1H-inden-4-yl]prop-2-enoyl-CoA <=> 3-[(3aS,4S,5R,7aS)-5-Hydroxy-7a-methyl-1-oxooctahydro-1H-inden-4-yl]-3-hydroxypropanoyl-CoA. (2E)-3-[(3aS,4S,5R,7aS)-5-Hydroxy-7a-methyl-1-oxooctahydro-1H-inden-4-yl]prop-2-enoyl-CoA + H2O <=> 3-[(3aS,4S,5R,7aS)-5-Hydroxy-7a-methyl-1-oxooctahydro-1H-inden-4-yl]-3-hydroxypropanoyl-CoA (R13477, EC 4.2.1.-). Catalysed by enoyl-CoA hydratase: EKG83_09515, EKG83_20660.
* 3-[(3aS,4S,5R,7aS)-5-Hydroxy-7a-methyl-1-oxooctahydro-1H-inden-4-yl]-3-oxopropanoyl-CoA <=> (3aS,4S,5R,7aS)-5-Hydroxy-7a-methyl-1-oxooctahydro-1H-indene-4-carboxyl-CoA + Acetyl-CoA. 3-[(3aS,4S,5R,7aS)-5-Hydroxy-7a-methyl-1-oxooctahydro-1H-inden-4-yl]-3-oxopropanoyl-CoA + CoA <=> (3aS,4S,5R,7aS)-5-Hydroxy-7a-methyl-1-oxooctahydro-1H-indene-4-carboxyl-CoA + Acetyl-CoA (R13479, EC 2.3.1.16). Catalysed by acetyl-CoA acyltransferase: EKG83_09050.
* 9-Carboxy-6-methyl-3,7-dioxononanoyl-CoA <=> 7-Carboxy-4-methyl-5-oxoheptanoyl-CoA. 9-Carboxy-6-methyl-3,7-dioxononanoyl-CoA + CoA <=> 7-Carboxy-4-methyl-5-oxoheptanoyl-CoA + Acetyl-CoA (R13483, EC 2.3.1.16). Catalysed by acetyl-CoA acyltransferase: EKG83_09050.

## Other genes on the map
* EKG83_38180: CoA transferase [K01796; EC 5.1.99.4]
* EKG83_29725: 5-dehydro-4-deoxy-D-glucuronate isomerase [K01815; EC 5.3.1.17]
* EKG83_20525: RbsD or FucU transport [K02431; EC 5.1.3.29]
* EKG83_27270: 2Fe-2S iron-sulfur cluster binding domain-containing protein [K04755]
* sfnG (EKG83_10470): dimethyl sulfone monooxygenase SfnG [K17228; EC 1.14.14.35]
* EKG83_28030: p-hydroxycinnamoyl CoA hydratase/lyase [K18383; EC 4.1.2.61]
* EKG83_45375: theronine dehydrogenase [K22969; EC 1.1.1.47]

## Modules complete in this genome
* Pentose phosphate pathway (Pentose phosphate cycle) (M00004)
* Pentose phosphate pathway, oxidative phase, glucose-6P => ribulose-5P (M00006)
* Pentose phosphate pathway, non-oxidative phase, fructose-6P => ribose-5P (M00007)
* Entner-Doudoroff pathway, glucose-6P => glyceraldehyde-3P + pyruvate (M00008)
* Assimilatory sulfate reduction, sulfate => H2S (M00176)
* Dissimilatory nitrate reduction, nitrate => ammonia (M00530)
